Glycerophospholipid metabolism in Gardnerella vaginalis HMP9231
Subsystem of 1009464.3 (emmamglass/bacterialvaginosis_interactions), a genome-scale metabolic model of Gardnerella vaginalis HMP9231. It holds 7 reactions and 6 genes.
The model file names no subsystems; reactions are grouped by the subsystem or pathway that their identifiers have in BiGG, VMH, KEGG or MetaCyc, so a group may be only a fragment of its pathway.
The model names genes by KEGG entries, such as tts:Ththe16_1193. These are probably homologs, not this organism's own genes.

1. Phsophatidyl-L-serine carboxy-lyase (rxn06090_c), EC 4.1.1.65
   ps_BS + H+ <-> Phosphatidylethanolamine + CO2  (cytosol)
   Genes: tts:Ththe16_1193

2. 1.1.1.8-RXN (rxn37873_c), EC 1.1.1.94
   NAD + Glycerol-3-phosphate <-> NADH + H+ + Glycerone-phosphate  (cytosol)
   Genes: gvh:HMPREF9231_1244

3. Glycerol-3-Phosphate Dehydrogenase (Nad(P)+)-(Nadp) (rxn31786_c), EC 1.1.1.94
   NADP + Glycerol-3-phosphate <-> NADPH + H+ + Glycerone-phosphate  (cytosol)
   Genes: gvh:HMPREF9231_1244

4. CTP:phosphatidate cytidyltransferase (rxn06043_c), EC 2.7.7.41
   1,2-diacyl-sn-glycerol 3-phosphate + CTP <-> PPi + CDP-diacylglycerol  (cytosol)
   Genes: gvg:HMPREF0421_20811

5. CDPdiacylglycerol:sn-glycerol-3-phosphate 3-phosphatidyltransferase (rxn06045_c), EC 2.7.8.5
   Glycerol-3-phosphate + CDP-diacylglycerol <-> CMP + Phosphatidylglycerophosphate + H+  (cytosol)
   Genes: gvg:HMPREF0421_20870 or gvh:HMPREF9231_0710

6. Cdp-Diacylglycerol:Phosphatidylglycerol 3-Phosphatidyltransferase (rxn06081_c), EC 2.7.8.-
   Phosphatidylglycerol + CDP-diacylglycerol <-> Cardiolipin + CMP + H+  (cytosol)
   Genes: gvg:HMPREF0421_20814

7. CTP:sn-glycerol-3-phosphate cytidylyltransferase (rxn00621_c), EC 2.7.7.39
   CTP + Glycerol-3-phosphate <-> PPi + CDPglycerol  (cytosol)

Genes: gvg:HMPREF0421_20870, gvh:HMPREF9231_0710, tts:Ththe16_1193, gvh:HMPREF9231_1244, gvg:HMPREF0421_20811, gvg:HMPREF0421_20814